Aminoacyl-tRNA biosynthesis - Rhodococcoides fascians PBTS 2
KEGG pathway rhs00970
Organism: Rhodococcoides fascians PBTS 2 (Prokaryotes > Bacteria > Actinomycetota > Rhodococcoides)
Derived from the reference map by orthology, which does not show that the pathway is active here.
Class: Genetic Information Processing > Translation

## Reactions
* L-Asparaginyl-tRNA(Asn) => L-Aspartyl-tRNA(Asn). L-Asparaginyl-tRNA(Asn) + L-Glutamate + Orthophosphate + ADP <=> L-Aspartyl-tRNA(Asn) + L-Glutamine + ATP + H2O (R04212, EC 6.3.5.6). Catalysed by aspartyl-tRNA(Asn)/glutamyl-tRNA(Gln) amidotransferase subunit A: gatA_3 (A3Q41_03523), gatA_4 (A3Q41_04806); aspartyl-tRNA(Asn)/glutamyl-tRNA(Gln) amidotransferase subunit B: gatB (A3Q41_03530); aspartyl-tRNA(Asn)/glutamyl-tRNA(Gln) amidotransferase subunit C: gatC (A3Q41_03522).
* Glutaminyl-tRNA => L-Glutamyl-tRNA(Gln). Glutaminyl-tRNA + L-Glutamate + Orthophosphate + ADP <=> L-Glutamyl-tRNA(Gln) + L-Glutamine + ATP + H2O (R03905, EC 6.3.5.7). Catalysed by aspartyl-tRNA(Asn)/glutamyl-tRNA(Gln) amidotransferase subunit A: gatA_3, gatA_4; aspartyl-tRNA(Asn)/glutamyl-tRNA(Gln) amidotransferase subunit B: gatB; aspartyl-tRNA(Asn)/glutamyl-tRNA(Gln) amidotransferase subunit C: gatC.
* L-Glutamate => L-Glutamyl-tRNA(Glu). tRNA(Glu) + L-Glutamate + ATP <=> L-Glutamyl-tRNA(Glu) + Diphosphate + AMP (R05578, EC 6.1.1.17). Catalysed by glutamyl-tRNA synthetase: gluQ (A3Q41_01078), gltX (A3Q41_03542).

## Other genes on the map
* A3Q41_01534: tRNA-Ala [K14218]
* A3Q41_02791: tRNA-Ala [K14218]
* A3Q41_03472: tRNA-Ala [K14218]
* A3Q41_00069: tRNA-Arg [K14219]
* A3Q41_01283: tRNA-Arg [K14219]
* A3Q41_02710: tRNA-Arg [K14219]
* A3Q41_04560: tRNA-Arg [K14219]
* A3Q41_04427: tRNA-Asn [K14220]
* A3Q41_02599: tRNA-Asp [K14221]
* A3Q41_03838: tRNA-Cys [K14222]
* A3Q41_02843: tRNA-Gln [K14223]
* A3Q41_03545: tRNA-Gln [K14223]
* A3Q41_02598: tRNA-Glu [K14224]
* A3Q41_03546: tRNA-Glu [K14224]
* A3Q41_01999: tRNA-Gly [K14225]
* A3Q41_03839: tRNA-Gly [K14225]
* A3Q41_04535: tRNA-Gly [K14225]
* A3Q41_04574: tRNA-His [K14226]
* A3Q41_01535: tRNA-Ile [K14227]
* A3Q41_01516: tRNA-Ser [K14228]
* A3Q41_02860: tRNA-Leu [K14228]
* A3Q41_03971: tRNA-Leu [K14228]
* A3Q41_04207: tRNA-Leu [K14228]
* A3Q41_04638: tRNA-Leu [K14228]
* A3Q41_02595: tRNA-Lys [K14229]
* A3Q41_04628: tRNA-Lys [K14229]
* A3Q41_00468: tRNA-Met [K14230]
* A3Q41_01766: tRNA-Met [K14230]
* A3Q41_03443: tRNA-Met [K14230]
* A3Q41_04415: tRNA-Met [K14230]
* A3Q41_02600: tRNA-Phe [K14231]
* A3Q41_00987: tRNA-Pro [K14232]
* A3Q41_04138: tRNA-Pro [K14232]
* A3Q41_04534: tRNA-Pro [K14232]
* A3Q41_01049: tRNA-Ser [K14233]
* A3Q41_01105: tRNA-Ser [K14233]
* A3Q41_01284: tRNA-Ser [K14233]
* A3Q41_01292: tRNA-Ser [K14233]
* A3Q41_00469: tRNA-Thr [K14234]
* A3Q41_00944: tRNA-Thr [K14234]
* A3Q41_02337: tRNA-Thr [K14234]
* A3Q41_00464: tRNA-Trp [K14235]
* A3Q41_00470: tRNA-Tyr [K14236]
* A3Q41_03837: tRNA-Val [K14237]
* A3Q41_03840: tRNA-Val [K14237]
* A3Q41_04402: tRNA-Val [K14237]
